KBase model GCF_000317935.1: Glycolysis / Gluconeogenesis
Organism: Bordetella parapertussis Bpp5
19 reactions and 28 genes.
The model file names no subsystems; reactions are grouped by the subsystem or pathway that their identifiers have in BiGG, VMH, KEGG or MetaCyc, so a group may be only a fragment of its pathway.

- NAD + Phosphate + Glyceraldehyde3-phosphate <=> NADH + H+ + 1,3-Bisphospho-D-glycerate in the cytosol. D-Glyceraldehyde-3-phosphate:NAD+ oxidoreductase(phosphorylating) (EC 1.2.1.12, 1.2.1.59), encoded by BN117_3487.
- ATP + 3-Phosphoglycerate <=> ADP + 1,3-Bisphospho-D-glycerate in the cytosol. ATP:3-phospho-D-glycerate 1-phosphotransferase (EC 2.7.2.3), encoded by BN117_3486.
- H2O + 1,3-Bisphospho-D-glycerate => Phosphate + H+ + 3-Phosphoglycerate in the cytosol. 3-Phospho-D-glyceroyl phosphate phosphohydrolase (EC 3.6.1.7), encoded by BN117_4528.
- 2-Phospho-D-glycerate <=> 3-Phosphoglycerate in the cytosol. 2-Phospho-D-glycerate 2,3-phosphomutase (EC 5.4.2.1, 5.4.2.11, 5.4.2.12), encoded by BN117_0293.
- Oxaloacetate + GTP => CO2 + GDP + Phosphoenolpyruvate in the cytosol. GTP:oxaloacetate carboxy-lyase (adding GTP;phosphoenolpyruvate-forming) (EC 4.1.1.32), encoded by BN117_2348.
- ATP + Pyruvate <=> ADP + Phosphoenolpyruvate + H+ in the cytosol. ATP:pyruvate 2-O-phosphotransferase (EC 2.7.1.40), encoded by BN117_1014.
- 2-Phospho-D-glycerate <=> H2O + Phosphoenolpyruvate in the cytosol. 2-phospho-D-glycerate hydro-lyase (phosphoenolpyruvate-forming) (EC 4.2.1.11), encoded by BN117_3216.
- NAD + L-Lactate <=> NADH + Pyruvate + H+ in the cytosol. (S)-Lactate:NAD+ oxidoreductase (EC 1.1.1.27), encoded by BN117_2629 and BN117_4527.
- Pyruvate + TPP + H+ => CO2 + 2-Hydroxyethyl-ThPP in the cytosol. pyruvate:thiamin diphosphate acetaldehydetransferase (decarboxylating) (EC 1.2.4.1, 2.2.1.6, 4.1.1.1), encoded by (BN117_3400 and BN117_3399 and BN117_4514) or (BN117_2394 and BN117_3184).
- Lipoamide + 2-Hydroxyethyl-ThPP <=> TPP + S-Acetyldihydrolipoamide in the cytosol. 2-(alpha-Hydroxyethyl)thiamine diphosphate:lipoamide (EC 1.2.4.1), encoded by BN117_2394 and BN117_3184.
- Acetyl-CoA + Dihydrolipoamide <=> CoA + S-Acetyldihydrolipoamide in the cytosol. acetyl-CoA:enzyme N6-(dihydrolipoyl)lysine S-acetyltransferase (EC 2.3.1.12), encoded by BN117_2395.
- Glyceraldehyde3-phosphate <=> Glycerone-phosphate in the cytosol. D-glyceraldehyde-3-phosphate aldose-ketose-isomerase (EC 5.3.1.1), encoded by BN117_3389.
- ADPglucose + glycogen(n-1) <=> ADP + Glycogen in the cytosol. glycogen synthase (ADPGlc) (EC 2.4.1.21), encoded by BN117_2607.
- NAD + Ethanol <=> NADH + H+ + Acetaldehyde in the cytosol. Ethanol:NAD+ oxidoreductase (EC 1.1.1.1, 1.1.1.71), encoded by BN117_0962 and BN117_2567 and BN117_1237.
- H2O + NAD + Acetaldehyde => NADH + Acetate + 2 H+ in the cytosol. Acetaldehyde:NAD+ oxidoreductase (EC 1.2.1.3, 1.2.1.5), encoded by BN117_1752 and BN117_2303.
- ATP + CoA + Acetate <=> PPi + AMP + Acetyl-CoA + H+ in the cytosol. Acetate:CoA ligase (AMP-forming) (EC 6.2.1.1), encoded by BN117_3207 and BN117_0575 and BN117_3238.
- Glucose-1-phosphate <=> D-glucose-6-phosphate in the cytosol. alpha-D-Glucose 1-phosphate 1,6-phosphomutase (EC 5.4.2.2, 5.4.2.5), encoded by BN117_1503 and BN117_0831.
- D-glucose-6-phosphate <=> beta-D-Glucose 6-phosphate in the cytosol. alpha-D-Glucose 6-phosphate ketol-isomerase (EC 5.1.3.15, 5.3.1.9), encoded by BN117_0830.
- beta-D-Glucose 6-phosphate <=> D-fructose-6-phosphate in the cytosol. beta-D-Glucose 6-phosphate ketol-isomerase (EC 5.3.1.9), encoded by BN117_0830.